# Cardiolipin Biosynthesis CL(16:1(9Z)/20:5(5Z,8Z,11Z,14Z,17Z)/20:4(5Z,8Z,11Z,14Z)/20:2(11Z,14Z)) (SMP0211283)

Organism: Homo sapiens
Category: Metabolite Pathway / Metabolic

## Reactions among these elements
1. Dihydroxyacetone phosphate + NADH => Glycerol 3-phosphate + NAD; catalysed by Glycerol-3-phosphate dehydrogenase [NAD(+)], cytoplasmic (GPD1)
2. CDP-DG(16:1(9Z)/20:5(5Z,8Z,11Z,14Z,17Z)) + Glycerol 3-phosphate => PGP(16:1(9Z)/20:5(5Z,8Z,11Z,14Z,17Z)) + Cytidine monophosphate; catalysed by CDP-diacylglycerol--glycerol-3-phosphate 3-phosphatidyltransferase, mitochondrial
3. LysoPA(16:1(9Z)/0:0) + Eicosapentaenoyl-CoA => Coenzyme A + PA(16:1(9Z)/20:5(5Z,8Z,11Z,14Z,17Z)); catalysed by 1-Acyl-sn-glycerol-3-phosphate acyltransferase epsilon

## Proteins
Glycerol-3-phosphate dehydrogenase [NAD(+)], cytoplasmic (GPD1, P21695); 1-Acyl-sn-glycerol-3-phosphate acyltransferase epsilon (AGPAT5, Q9NUQ2); Phosphatidate cytidylyltransferase 2 (CDS2, O95674); CDP-diacylglycerol--glycerol-3-phosphate 3-phosphatidyltransferase, mitochondrial (PGS1, Q32NB8); Phosphatidylglycerophosphatase and protein-tyrosine phosphatase 1 (PTPMT1, Q8WUK0); Cardiolipin synthase (CRLS1, Q9UJA2); Glycerol-3-phosphate acyltransferase

## Genes in the diagram
GPAM

## Metabolites
CDP-DG(16:1(9Z)/20:5(5Z,8Z,11Z,14Z,17Z)); CDP-DG(20:4(5Z,8Z,11Z,14Z)/20:2(11Z,14Z)); Coenzyme A; Cytidine monophosphate; Cytidine triphosphate; Dihydroxyacetone phosphate; Eicosapentaenoyl-CoA; Glycerol 3-phosphate; Hydrogen Ion; LysoPA(16:1(9Z)/0:0); NAD; NADH; PA(16:1(9Z)/20:5(5Z,8Z,11Z,14Z,17Z)); PG(16:0/16:0); PGP(16:1(9Z)/20:5(5Z,8Z,11Z,14Z,17Z)); Phosphate; Pyrophosphate; Water

## Description
Cardiolipin (CL) is an important component of the inner mitochondrial membrane where it constitutes about 20% of the total lipid composition. It is essential for the optimal function of numerous enzymes that are involved in mitochondrial energy metabolism (Wikipedia). Cardiolipin biosynthesis occurs mainly in the mitochondria, but there also exists an alternative synthesis route for CDP-diacylglycerol that takes place in the endoplasmic reticulum. This second route may supplement this pathway. All membrane-localized enzymes are coloured dark green in the image. First, dihydroxyacetone phosphate (or glycerone phosphate) from glycolysis is used by the cytosolic enzyme glycerol-3-phosphate dehydrogenase [NAD(+)] to synthesize sn-glycerol 3-phosphate. Second, the mitochondrial outer membrane enzyme glycerol-3-phosphate acyltransferase esterifies an acyl-group to the sn-1 position of sn-glycerol 3-phosphate to form 1-acyl-sn-glycerol 3-phosphate (lysophosphatidic acid or LPA). Third, the enzyme 1-acyl-sn-glycerol-3-phosphate acyltransferase converts LPA into phosphatidic acid (PA or 1,2-diacyl-sn-glycerol 3-phosphate) by esterifying an acyl-group to the sn-2 position of the glycerol backbone. PA is then transferred to the inner mitochondrial membrane to continue cardiolipin synthesis. Fourth, magnesium-dependent phosphatidate cytidylyltransferase catalyzes the conversion of PA into CDP-diacylglycerol. Fifth, CDP-diacylglycerol--glycerol-3-phosphate 3-phosphatidyltransferase synthesizes phosphatidylglycerophosphate (PGP). Sixth, phosphatidylglycerophosphatase and protein-tyrosine phosphatase dephosphorylates PGP to form phosphatidylglycerol (PG). Last, cardiolipin synthase catalyzes the synthesis of cardiolipin by transferring a phosphatidyl group from a second CDP-diacylglycerol to PG. It requires a divalent metal cation cofactor.

## References
PMID 16678169, PMID 21173190, PMID 22409430, PMID 18238778, PMID 16460752, PMID 24549054, PMID 7772607, PMID 14702039, PMID 17974005